# Biosynthesis of amino acids - Franconibacter pulveris
KEGG pathway fpul01230
Organism: Franconibacter pulveris (Prokaryotes > Bacteria > Enterobacteria > Franconibacter)
Genes are placed on KEGG's reference pathway by orthology. The organism may not use every step.
Class: Pathway map

This map presents a modular architecture of the biosynthesis pathways of twenty amino acids, which may be viewed as consisting of the core part and its extensions. The core part is the KEGG module for conversion of three-carbon compounds from glyceraldehyde-3P to pyruvate, together with the pathways around serine and glycine. This KEGG module is the most conserved one in the KEGG MODULE database and is found in almost all the completely sequenced genomes. The extensions are the pathways containing the reaction modules RM001, RM033, RM032, and RM002 for biosynthesis of branched-chain amino acids (left) and basic amino acids (bottom), and the pathways for biosynthesis of histidine and aromatic amino acids (top right). It is interesting to note that the so-called essential amino acids that cannot be synthesized in human and other organisms generally appear in these extensions. Furthermore, the bottom extension of basic amino acids appears to be most divergent containing multiple pathways for lysine biosynthesis and multiple gene sets for arginine biosynthesis.

Valine/isoleucine biosynthesis, pyruvate => valine / 2-oxobutanoate => isoleucine (module M00019, complete in this genome):
1) Pyruvate => (S)-2-Acetolactate. (S)-2-Acetolactate + CO2 <=> 2 Pyruvate (R00226, EC 2.2.1.6). Catalysed by acetolactate synthase I/II/III large subunit: ilvG (ACBV55_00675), ilvI (ACBV55_03365); acetolactate synthase I/III small subunit: ilvN (ACBV55_03370); acetolactate synthase II small subunit: ilvM (ACBV55_00680).
2) (S)-2-Acetolactate <=> 3-Hydroxy-3-methyl-2-oxobutanoic acid (R05071, EC 1.1.1.86). Catalysed by ketol-acid reductoisomerase: ilvC (ACBV55_00705).
3) 3-Hydroxy-3-methyl-2-oxobutanoic acid => (R)-2,3-Dihydroxy-3-methylbutanoate. (R)-2,3-Dihydroxy-3-methylbutanoate + NADP+ <=> 3-Hydroxy-3-methyl-2-oxobutanoic acid + NADPH + H+ (R04440, EC 1.1.1.86). Catalysed by ketol-acid reductoisomerase: ilvC.
- Alternative to steps 2-3: (S)-2-Acetolactate => (R)-2,3-Dihydroxy-3-methylbutanoate. (R)-2,3-Dihydroxy-3-methylbutanoate + NADP+ <=> (S)-2-Acetolactate + NADPH + H+ (R04439, EC 1.1.1.86). Catalysed by ketol-acid reductoisomerase: ilvC.
4) (R)-2,3-Dihydroxy-3-methylbutanoate => 3-Methyl-2-oxobutanoic acid. (R)-2,3-Dihydroxy-3-methylbutanoate <=> 3-Methyl-2-oxobutanoic acid + H2O (R04441, EC 4.2.1.9). Catalysed by dihydroxy-acid dehydratase: ilvD (ACBV55_00690).
5) 3-Methyl-2-oxobutanoic acid <=> L-Valine. L-Valine + 2-Oxoglutarate <=> 3-Methyl-2-oxobutanoic acid + L-Glutamate (R01214, EC 2.6.1.42). Catalysed by branched-chain amino acid aminotransferase: ACBV55_00685.
6) New starting compound: 2-Oxobutanoate => (S)-2-Aceto-2-hydroxybutanoate. Pyruvate + 2-Oxobutanoate <=> (S)-2-Aceto-2-hydroxybutanoate + CO2 (R08648, EC 2.2.1.6). Catalysed by acetolactate synthase I/II/III large subunit: ilvG, ilvI; acetolactate synthase I/III small subunit: ilvN; acetolactate synthase II small subunit: ilvM.
7) (S)-2-Aceto-2-hydroxybutanoate <=> (R)-3-Hydroxy-3-methyl-2-oxopentanoate (R05069, EC 1.1.1.86). Catalysed by ketol-acid reductoisomerase: ilvC.
8) (R)-3-Hydroxy-3-methyl-2-oxopentanoate => (R)-2,3-Dihydroxy-3-methylpentanoate. (R)-2,3-Dihydroxy-3-methylpentanoate + NADP+ <=> (R)-3-Hydroxy-3-methyl-2-oxopentanoate + NADPH + H+ (R05068, EC 1.1.1.86). Catalysed by ketol-acid reductoisomerase: ilvC.
9) (R)-2,3-Dihydroxy-3-methylpentanoate => (S)-3-Methyl-2-oxopentanoic acid. (R)-2,3-Dihydroxy-3-methylpentanoate <=> (S)-3-Methyl-2-oxopentanoic acid + H2O (R05070, EC 4.2.1.9). Catalysed by dihydroxy-acid dehydratase: ilvD.
10) (S)-3-Methyl-2-oxopentanoic acid <=> L-Isoleucine. L-Isoleucine + 2-Oxoglutarate <=> (S)-3-Methyl-2-oxopentanoic acid + L-Glutamate (R02199, EC 2.6.1.42). Catalysed by branched-chain amino acid aminotransferase: ACBV55_00685.

Lysine biosynthesis, succinyl-DAP pathway, aspartate => lysine (module M00016, complete in this genome):
1) L-Aspartate => 4-Phospho-L-aspartate. ATP + L-Aspartate <=> ADP + 4-Phospho-L-aspartate (R00480, EC 2.7.2.4). Catalysed by aspartate kinase: lysC (ACBV55_01360), lysC (ACBV55_12320); bifunctional aspartokinase / homoserine dehydrogenase 1: thrA (ACBV55_03065); bifunctional aspartokinase / homoserine dehydrogenase 2: ACBV55_00500.
2) 4-Phospho-L-aspartate => L-Aspartate 4-semialdehyde. L-Aspartate 4-semialdehyde + Orthophosphate + NADP+ <=> 4-Phospho-L-aspartate + NADPH + H+ (R02291, EC 1.2.1.11). Catalysed by aspartate-semialdehyde dehydrogenase: asd (ACBV55_21305).
3) L-Aspartate 4-semialdehyde => (2S,4S)-4-Hydroxy-2,3,4,5-tetrahydrodipicolinate. L-Aspartate 4-semialdehyde + Pyruvate <=> (2S,4S)-4-Hydroxy-2,3,4,5-tetrahydrodipicolinate + H2O (R10147, EC 4.3.3.7). Catalysed by 4-hydroxy-tetrahydrodipicolinate synthase: ACBV55_10945, dapA (ACBV55_16990).
4) (2S,4S)-4-Hydroxy-2,3,4,5-tetrahydrodipicolinate => 2,3,4,5-Tetrahydrodipicolinate. 2,3,4,5-Tetrahydrodipicolinate + NAD+ + H2O <=> (2S,4S)-4-Hydroxy-2,3,4,5-tetrahydrodipicolinate + NADH + H+ (R04198, EC 1.17.1.8). Catalysed by 4-hydroxy-tetrahydrodipicolinate reductase: dapB (ACBV55_03180). Alternatively: 2,3,4,5-Tetrahydrodipicolinate + NADP+ + H2O <=> (2S,4S)-4-Hydroxy-2,3,4,5-tetrahydrodipicolinate + NADPH + H+ (R04199, EC 1.17.1.8). Catalysed by 4-hydroxy-tetrahydrodipicolinate reductase: dapB.
5) 2,3,4,5-Tetrahydrodipicolinate => N-Succinyl-2-L-amino-6-oxoheptanedioate. Succinyl-CoA + 2,3,4,5-Tetrahydrodipicolinate + H2O <=> CoA + N-Succinyl-2-L-amino-6-oxoheptanedioate (R04365, EC 2.3.1.117). Catalysed by 2,3,4,5-tetrahydropyridine-2,6-dicarboxylate N-succinyltransferase: dapD (ACBV55_03775).
6) N-Succinyl-2-L-amino-6-oxoheptanedioate => N-Succinyl-LL-2,6-diaminoheptanedioate. N-Succinyl-LL-2,6-diaminoheptanedioate + 2-Oxoglutarate <=> N-Succinyl-2-L-amino-6-oxoheptanedioate + L-Glutamate (R04475, EC 2.6.1.17). Catalysed by acetylornithine/N-succinyldiaminopimelate aminotransferase: ACBV55_20995.
7) N-Succinyl-LL-2,6-diaminoheptanedioate => LL-2,6-Diaminoheptanedioate. N-Succinyl-LL-2,6-diaminoheptanedioate + H2O <=> Succinate + LL-2,6-Diaminoheptanedioate (R02734, EC 3.5.1.18). Catalysed by succinyl-diaminopimelate desuccinylase: dapE (ACBV55_16955).
8) LL-2,6-Diaminoheptanedioate <=> meso-2,6-Diaminoheptanedioate (R02735, EC 5.1.1.7). Catalysed by diaminopimelate epimerase: dapF (ACBV55_00855).
9) meso-2,6-Diaminoheptanedioate => L-Lysine. meso-2,6-Diaminoheptanedioate <=> L-Lysine + CO2 (R00451, EC 4.1.1.20). Catalysed by diaminopimelate decarboxylase: lysA (ACBV55_18680).

Methionine biosynthesis, aspartate => homoserine => methionine (module M00017, complete in this genome):
1) L-Aspartate => 4-Phospho-L-aspartate. Reaction R00480 (lysC, thrA, ACBV55_00500), as in step 1 of module M00016.
2) 4-Phospho-L-aspartate => L-Aspartate 4-semialdehyde. Reaction R02291 (asd), as in step 2 of module M00016.
3) L-Aspartate 4-semialdehyde => L-Homoserine. L-Homoserine + NAD+ <=> L-Aspartate 4-semialdehyde + NADH + H+ (R01773, EC 1.1.1.3). Catalysed by bifunctional aspartokinase / homoserine dehydrogenase 1: thrA; bifunctional aspartokinase / homoserine dehydrogenase 2: ACBV55_00500. Alternatively: L-Homoserine + NADP+ <=> L-Aspartate 4-semialdehyde + NADPH + H+ (R01775, EC 1.1.1.3). Catalysed by bifunctional aspartokinase / homoserine dehydrogenase 1: thrA; bifunctional aspartokinase / homoserine dehydrogenase 2: ACBV55_00500.
4) L-Homoserine => O-Succinyl-L-homoserine. Succinyl-CoA + L-Homoserine <=> CoA + O-Succinyl-L-homoserine (R01777, EC 2.3.1.46). Catalysed by homoserine O-succinyltransferase/O-acetyltransferase: metA (ACBV55_01280).
5) O-Succinyl-L-homoserine => L-Cystathionine. O-Succinyl-L-homoserine + L-Cysteine <=> L-Cystathionine + Succinate (R03260, EC 2.5.1.48). Catalysed by cystathionine gamma-synthase: metB (ACBV55_00495).
6) From the product of step 3: L-Homoserine => O-Phospho-L-homoserine. ATP + L-Homoserine <=> ADP + O-Phospho-L-homoserine (R01771, EC 2.7.1.39). Catalysed by homoserine kinase: thrB (ACBV55_03070).
7) O-Phospho-L-homoserine => L-Cystathionine. Reaction R13363. No gene is listed for this step.
8) L-Cystathionine => L-Homocysteine. L-Cystathionine + H2O <=> L-Homocysteine + Ammonia + Pyruvate (R01286, EC 4.4.1.13). Catalysed by cysteine-S-conjugate beta-lyase: metC (ACBV55_19690); cysteine-S-conjugate beta-lyase: ACBV55_12560, ACBV55_13910.
9) L-Homocysteine => L-Methionine. 5-Methyltetrahydrofolate + L-Homocysteine <=> Tetrahydrofolate + L-Methionine (R00946, EC 2.1.1.13). Catalysed by 5-methyltetrahydrofolate--homocysteine methyltransferase: metH (ACBV55_01305). Alternatively: 5-Methyltetrahydropteroyltri-L-glutamate + L-Homocysteine <=> Tetrahydropteroyltri-L-glutamate + L-Methionine (R04405, EC 2.1.1.14). Catalysed by 5-methyltetrahydropteroyltriglutamate--homocysteine methyltransferase: metE (ACBV55_00950).

Histidine biosynthesis, PRPP => histidine (module M00026, complete in this genome):
1) 5-Phospho-alpha-D-ribose 1-diphosphate => 1-(5-Phospho-D-ribosyl)-ATP. 1-(5-Phospho-D-ribosyl)-ATP + Diphosphate <=> ATP + 5-Phospho-alpha-D-ribose 1-diphosphate (R01071, EC 2.4.2.17). Catalysed by ATP phosphoribosyltransferase: hisG (ACBV55_14975).
2) 1-(5-Phospho-D-ribosyl)-ATP => Phosphoribosyl-AMP. 1-(5-Phospho-D-ribosyl)-ATP + H2O <=> Phosphoribosyl-AMP + Diphosphate (R04035, EC 3.6.1.31). Catalysed by phosphoribosyl-AMP cyclohydrolase / phosphoribosyl-ATP pyrophosphohydrolase: hisIE (ACBV55_15010).
3) Phosphoribosyl-AMP => 5-(5-Phospho-D-ribosylaminoformimino)-1-(5-phosphoribosyl)-imidazole-4-carboxamide. Phosphoribosyl-AMP + H2O <=> 5-(5-Phospho-D-ribosylaminoformimino)-1-(5-phosphoribosyl)-imidazole-4-carboxamide (R04037, EC 3.5.4.19). Catalysed by phosphoribosyl-AMP cyclohydrolase / phosphoribosyl-ATP pyrophosphohydrolase: hisIE.
4) 5-(5-Phospho-D-ribosylaminoformimino)-1-(5-phosphoribosyl)-imidazole-4-carboxamide <=> N-(5'-Phospho-D-1'-ribulosylformimino)-5-amino-1-(5''-phospho-D-ribosyl)-4-imidazolecarboxamide (R04640, EC 5.3.1.16). Catalysed by phosphoribosylformimino-5-aminoimidazole carboxamide ribotide isomerase: hisA (ACBV55_15000).
5) N-(5'-Phospho-D-1'-ribulosylformimino)-5-amino-1-(5''-phospho-D-ribosyl)-4-imidazolecarboxamide => D-erythro-1-(Imidazol-4-yl)glycerol 3-phosphate. N-(5'-Phospho-D-1'-ribulosylformimino)-5-amino-1-(5''-phospho-D-ribosyl)-4-imidazolecarboxamide + L-Glutamine <=> D-erythro-1-(Imidazol-4-yl)glycerol 3-phosphate + 1-(5'-Phosphoribosyl)-5-amino-4-imidazolecarboxamide + L-Glutamate (R04558, EC 4.3.2.10). Catalysed by imidazole glycerol-phosphate synthase subunit HisF: hisF (ACBV55_15005); imidazole glycerol-phosphate synthase subunit HisH: hisH (ACBV55_14995).
6) D-erythro-1-(Imidazol-4-yl)glycerol 3-phosphate => 3-(Imidazol-4-yl)-2-oxopropyl phosphate. D-erythro-1-(Imidazol-4-yl)glycerol 3-phosphate <=> 3-(Imidazol-4-yl)-2-oxopropyl phosphate + H2O (R03457, EC 4.2.1.19). Catalysed by imidazoleglycerol-phosphate dehydratase / histidinol-phosphatase: hisB (ACBV55_14990).
7) 3-(Imidazol-4-yl)-2-oxopropyl phosphate => L-Histidinol phosphate. L-Histidinol phosphate + 2-Oxoglutarate <=> 3-(Imidazol-4-yl)-2-oxopropyl phosphate + L-Glutamate (R03243, EC 2.6.1.9). Catalysed by histidinol-phosphate aminotransferase: hisC (ACBV55_14985).
8) L-Histidinol phosphate => L-Histidinol. L-Histidinol phosphate + H2O <=> L-Histidinol + Orthophosphate (R03013, EC 3.1.3.15). Catalysed by imidazoleglycerol-phosphate dehydratase / histidinol-phosphatase: hisB.
9) L-Histidinol => L-Histidinal. L-Histidinol + NAD+ <=> L-Histidinal + NADH + H+ (R03012, EC 1.1.1.23). Catalysed by histidinol dehydrogenase: hisD (ACBV55_14980).
10) L-Histidinal => L-Histidine. L-Histidinal + H2O + NAD+ <=> L-Histidine + NADH + H+ (R01163, EC 1.1.1.23). Catalysed by histidinol dehydrogenase: hisD.

Shikimate pathway, phosphoenolpyruvate + erythrose-4P => chorismate (module M00022, complete in this genome):
1) Phosphoenolpyruvate + D-Erythrose 4-phosphate => 2-Dehydro-3-deoxy-D-arabino-heptonate 7-phosphate. Phosphoenolpyruvate + D-Erythrose 4-phosphate + H2O <=> 2-Dehydro-3-deoxy-D-arabino-heptonate 7-phosphate + Orthophosphate (R01826, EC 2.5.1.54). Catalysed by 3-deoxy-7-phosphoheptulonate synthase: aroG (ACBV55_06460), ACBV55_13125, aroF (ACBV55_17895).
2) 2-Dehydro-3-deoxy-D-arabino-heptonate 7-phosphate => 3-Dehydroquinate. 2-Dehydro-3-deoxy-D-arabino-heptonate 7-phosphate <=> 3-Dehydroquinate + Orthophosphate (R03083, EC 4.2.3.4). Catalysed by 3-dehydroquinate synthase: aroB (ACBV55_21100).
3) 3-Dehydroquinate => 3-Dehydroshikimate. 3-Dehydroquinate <=> 3-Dehydroshikimate + H2O (R03084, EC 4.2.1.10). Catalysed by 3-dehydroquinate dehydratase II: aroQ (ACBV55_20525).
4) 3-Dehydroshikimate => Shikimate. Shikimate + NADP+ <=> 3-Dehydroshikimate + NADPH + H+ (R02413, EC 1.1.1.25). Catalysed by shikimate dehydrogenase: aroE (ACBV55_20655).
5) Shikimate => Shikimate 3-phosphate. ATP + Shikimate <=> ADP + Shikimate 3-phosphate (R02412, EC 2.7.1.71). Catalysed by shikimate kinase: aroL (ACBV55_04855), aroK (ACBV55_21105).
6) Shikimate 3-phosphate => 5-O-(1-Carboxyvinyl)-3-phosphoshikimate. Phosphoenolpyruvate + Shikimate 3-phosphate <=> Orthophosphate + 5-O-(1-Carboxyvinyl)-3-phosphoshikimate (R03460, EC 2.5.1.19). Catalysed by 3-phosphoshikimate 1-carboxyvinyltransferase: aroA (ACBV55_07225).
7) 5-O-(1-Carboxyvinyl)-3-phosphoshikimate => Chorismate. 5-O-(1-Carboxyvinyl)-3-phosphoshikimate <=> Chorismate + Orthophosphate (R01714, EC 4.2.3.5). Catalysed by chorismate synthase: aroC (ACBV55_16230).

Tryptophan biosynthesis, chorismate => tryptophan (module M00023, complete in this genome):
1) Chorismate => Anthranilate. Chorismate + Ammonia <=> Anthranilate + Pyruvate + H2O (R00985, EC 4.1.3.27). Catalysed by anthranilate synthase component I: ACBV55_09915; anthranilate synthase/phosphoribosyltransferase: trpD (ACBV55_09910). Alternatively: Chorismate + L-Glutamine <=> Anthranilate + Pyruvate + L-Glutamate (R00986, EC 4.1.3.27). Catalysed by anthranilate synthase component I: ACBV55_09915; anthranilate synthase/phosphoribosyltransferase: trpD.
2) Anthranilate => N-(5-Phospho-D-ribosyl)anthranilate. N-(5-Phospho-D-ribosyl)anthranilate + Diphosphate <=> Anthranilate + 5-Phospho-alpha-D-ribose 1-diphosphate (R01073, EC 2.4.2.18). Catalysed by anthranilate synthase/phosphoribosyltransferase: trpD.
3) N-(5-Phospho-D-ribosyl)anthranilate <=> 1-(2-Carboxyphenylamino)-1-deoxy-D-ribulose 5-phosphate (R03509, EC 5.3.1.24). Catalysed by indole-3-glycerol phosphate synthase / phosphoribosylanthranilate isomerase: trpCF (ACBV55_09905).
4) 1-(2-Carboxyphenylamino)-1-deoxy-D-ribulose 5-phosphate => Indoleglycerol phosphate. 1-(2-Carboxyphenylamino)-1-deoxy-D-ribulose 5-phosphate <=> Indoleglycerol phosphate + CO2 + H2O (R03508, EC 4.1.1.48). Catalysed by indole-3-glycerol phosphate synthase / phosphoribosylanthranilate isomerase: trpCF.
5) Indoleglycerol phosphate => L-Tryptophan. L-Serine + Indoleglycerol phosphate <=> L-Tryptophan + D-Glyceraldehyde 3-phosphate + H2O (R02722, EC 4.2.1.20). Catalysed by tryptophan synthase alpha chain: trpA (ACBV55_09895); tryptophan synthase beta chain: trpB (ACBV55_09900).

Glycolysis, core module involving three-carbon compounds (module M00002, complete in this genome):
1) Glycerone phosphate <=> D-Glyceraldehyde 3-phosphate. D-Glyceraldehyde 3-phosphate <=> Glycerone phosphate (R01015, EC 5.3.1.1). Catalysed by triosephosphate isomerase (TIM): tpiA (ACBV55_22045).
2) D-Glyceraldehyde 3-phosphate <=> 3-Phospho-D-glyceroyl phosphate. D-Glyceraldehyde 3-phosphate + Orthophosphate + NAD+ <=> 3-Phospho-D-glyceroyl phosphate + NADH + H+ (R01061, EC 1.2.1.12). Catalysed by glyceraldehyde 3-phosphate dehydrogenase (phosphorylating): gap (ACBV55_09165), gapA (ACBV55_13390).
3) 3-Phospho-D-glyceroyl phosphate <=> 3-Phospho-D-glycerate. ATP + 3-Phospho-D-glycerate <=> ADP + 3-Phospho-D-glyceroyl phosphate (R01512, EC 2.7.2.3). Catalysed by phosphoglycerate kinase: pgk (ACBV55_18925).
4) 3-Phospho-D-glycerate <=> 2-Phospho-D-glycerate. 2-Phospho-D-glycerate <=> 3-Phospho-D-glycerate (R01518, EC 5.4.2.11, 5.4.2.12). Catalysed by 2,3-bisphosphoglycerate-dependent phosphoglycerate mutase: gpmA (ACBV55_06465); 2,3-bisphosphoglycerate-independent phosphoglycerate mutase: gpmM (ACBV55_22120); 2,3-bisphosphoglycerate-dependent phosphoglycerate mutase: gpmB (ACBV55_03030).
5) 2-Phospho-D-glycerate <=> Phosphoenolpyruvate. 2-Phospho-D-glycerate <=> Phosphoenolpyruvate + H2O (R00658, EC 4.2.1.11). Catalysed by enolase 1/2/3: eno (ACBV55_18405).
6) Phosphoenolpyruvate => Pyruvate. ATP + Pyruvate <=> ADP + Phosphoenolpyruvate (R00200, EC 2.7.1.40). Catalysed by pyruvate kinase: pyk (ACBV55_08565), pykF (ACBV55_13035).

Ornithine biosynthesis, glutamate => ornithine (module M00028, complete in this genome):
1) L-Glutamate => N-Acetyl-L-glutamate. Acetyl-CoA + L-Glutamate <=> CoA + N-Acetyl-L-glutamate (R00259, EC 2.3.1.1). Catalysed by amino-acid N-acetyltransferase: argA (ACBV55_18550).
2) N-Acetyl-L-glutamate => N-Acetyl-L-glutamate 5-phosphate. ATP + N-Acetyl-L-glutamate <=> ADP + N-Acetyl-L-glutamate 5-phosphate (R02649, EC 2.7.2.8). Catalysed by acetylglutamate kinase: argB (ACBV55_00565).
3) N-Acetyl-L-glutamate 5-phosphate => N-Acetyl-L-glutamate 5-semialdehyde. N-Acetyl-L-glutamate 5-semialdehyde + Orthophosphate + NADP+ <=> N-Acetyl-L-glutamate 5-phosphate + NADPH + H+ (R03443, EC 1.2.1.38). Catalysed by N-acetyl-gamma-glutamyl-phosphate reductase: argC (ACBV55_00560).
4) N-Acetyl-L-glutamate 5-semialdehyde => N-Acetylornithine. N-Acetylornithine + 2-Oxoglutarate <=> N-Acetyl-L-glutamate 5-semialdehyde + L-Glutamate (R02283, EC 2.6.1.11). Catalysed by acetylornithine/N-succinyldiaminopimelate aminotransferase: ACBV55_20995.
5) N-Acetylornithine => L-Ornithine. N-Acetylornithine + H2O <=> Acetate + L-Ornithine (R00669, EC 3.5.1.16). Catalysed by acetylornithine deacetylase: argE (ACBV55_00555).

Pentose phosphate pathway, non-oxidative phase, fructose-6P => ribose-5P (module M00007, complete in this genome):
1) D-Fructose 6-phosphate + D-Glyceraldehyde 3-phosphate <=> D-Erythrose 4-phosphate + D-Xylulose 5-phosphate (R01067, EC 2.2.1.1). Catalysed by transketolase: ACBV55_11105, ACBV55_11110, tkt (ACBV55_16885), tkt (ACBV55_18940).
2) D-Erythrose 4-phosphate + D-Fructose 6-phosphate <=> Sedoheptulose 7-phosphate + D-Glyceraldehyde 3-phosphate. Sedoheptulose 7-phosphate + D-Glyceraldehyde 3-phosphate <=> D-Erythrose 4-phosphate + D-Fructose 6-phosphate (R08575, EC 2.2.1.2). Catalysed by transaldolase: tal (ACBV55_03095), tal (ACBV55_16880).
3) Sedoheptulose 7-phosphate + D-Glyceraldehyde 3-phosphate <=> D-Ribose 5-phosphate + D-Xylulose 5-phosphate (R01641, EC 2.2.1.1). Catalysed by transketolase: ACBV55_11105, ACBV55_11110, tkt.
4) D-Xylulose 5-phosphate <=> D-Ribulose 5-phosphate. D-Ribulose 5-phosphate <=> D-Xylulose 5-phosphate (R01529, EC 5.1.3.1). Catalysed by ribulose-phosphate 3-epimerase: rpe (ACBV55_21085).
5) D-Ribulose 5-phosphate <=> D-Ribose 5-phosphate. D-Ribose 5-phosphate <=> D-Ribulose 5-phosphate (R01056, EC 5.3.1.6). Catalysed by ribose 5-phosphate isomerase A: rpiA (ACBV55_18895).

Serine biosynthesis, glycerate-3P => serine (module M00020, complete in this genome):
1) 3-Phospho-D-glycerate <=> 3-Phosphonooxypyruvate. 3-Phospho-D-glycerate + NAD+ <=> 3-Phosphonooxypyruvate + NADH + H+ (R01513, EC 1.1.1.95). Catalysed by D-3-phosphoglycerate dehydrogenase / 2-oxoglutarate reductase: serA (ACBV55_18890).
2) 3-Phosphonooxypyruvate <=> O-Phospho-L-serine. O-Phospho-L-serine + 2-Oxoglutarate <=> 3-Phosphonooxypyruvate + L-Glutamate (R04173, EC 2.6.1.52). Catalysed by phosphoserine aminotransferase: serC (ACBV55_07220).
3) O-Phospho-L-serine => L-Serine. O-Phospho-L-serine + H2O <=> L-Serine + Orthophosphate (R00582, EC 3.1.3.3). Catalysed by phosphoserine phosphatase: serB (ACBV55_02940).

Phenylalanine biosynthesis, chorismate => phenylpyruvate => phenylalanine (module M00024, complete in this genome):
1) Chorismate <=> Prephenate (R01715, EC 5.4.99.5). Catalysed by chorismate mutase / prephenate dehydratase: pheA (ACBV55_17880); chorismate mutase / prephenate dehydrogenase: tyrA (ACBV55_17890).
2) Prephenate => Phenylpyruvate. Prephenate <=> Phenylpyruvate + H2O + CO2 (R01373, EC 4.2.1.51). Catalysed by chorismate mutase / prephenate dehydratase: pheA.
3) Phenylpyruvate => L-Phenylalanine. L-Phenylalanine + 2-Oxoglutarate <=> Phenylpyruvate + L-Glutamate (R00694, EC 2.6.1.1, 2.6.1.57, 2.6.1.9). Catalysed by aspartate aminotransferase: ACBV55_07330; histidinol-phosphate aminotransferase: hisC; aromatic-amino-acid transaminase: tyrB (ACBV55_01515).

Tyrosine biosynthesis, chorismate => HPP => tyrosine (module M00025, complete in this genome):
1) Chorismate => Prephenate. Reaction R01715 (pheA, tyrA), as in step 1 of module M00024.
2) Prephenate => 3-(4-Hydroxyphenyl)pyruvate. Prephenate + NAD+ <=> 3-(4-Hydroxyphenyl)pyruvate + CO2 + NADH + H+ (R01728, EC 1.3.1.12). Catalysed by chorismate mutase / prephenate dehydrogenase: tyrA.
3) 3-(4-Hydroxyphenyl)pyruvate => L-Tyrosine. L-Tyrosine + 2-Oxoglutarate <=> 3-(4-Hydroxyphenyl)pyruvate + L-Glutamate (R00734, EC 2.6.1.1, 2.6.1.57, 2.6.1.9). Catalysed by aspartate aminotransferase: ACBV55_07330; histidinol-phosphate aminotransferase: hisC; aromatic-amino-acid transaminase: tyrB.

Citrate cycle, first carbon oxidation, oxaloacetate => 2-oxoglutarate (module M00010, complete in this genome):
1) Oxaloacetate + Acetyl-CoA => Citrate. Citrate + CoA <=> Acetyl-CoA + H2O + Oxaloacetate (R00351, EC 2.3.3.1). Catalysed by citrate synthase: gltA (ACBV55_06305).
2) Citrate => Isocitrate. Citrate <=> cis-Aconitate + H2O (R01325, EC 4.2.1.3). Catalysed by aconitate hydratase 2 / 2-methylisocitrate dehydratase: acnB (ACBV55_03585); aconitate hydratase A / 2-methylisocitrate dehydratase: acnA (ACBV55_09980). Then: Isocitrate <=> cis-Aconitate + H2O (R01900, EC 4.2.1.3). Catalysed by aconitate hydratase 2 / 2-methylisocitrate dehydratase: acnB; aconitate hydratase A / 2-methylisocitrate dehydratase: acnA. Alternatively: Citrate <=> Isocitrate (R01324, EC 4.2.1.3). Catalysed by aconitate hydratase 2 / 2-methylisocitrate dehydratase: acnB; aconitate hydratase A / 2-methylisocitrate dehydratase: acnA.
3) Isocitrate => 2-Oxoglutarate. Isocitrate + NADP+ <=> Oxalosuccinate + NADPH + H+ (R01899, EC 1.1.1.42). Catalysed by isocitrate dehydrogenase: icd (ACBV55_08185). Then: Oxalosuccinate <=> 2-Oxoglutarate + CO2 (R00268, EC 1.1.1.42). Catalysed by isocitrate dehydrogenase: icd. Alternatively: Isocitrate + NADP+ <=> 2-Oxoglutarate + CO2 + NADPH + H+ (R00267, EC 1.1.1.42). Catalysed by isocitrate dehydrogenase: icd.

Proline biosynthesis, glutamate => proline (module M00015, complete in this genome):
1) L-Glutamate => L-Glutamyl 5-phosphate. ATP + L-Glutamate <=> ADP + L-Glutamyl 5-phosphate (R00239, EC 2.7.2.11). Catalysed by glutamate 5-kinase: proB (ACBV55_04220).
2) L-Glutamyl 5-phosphate => L-Glutamate 5-semialdehyde. L-Glutamate 5-semialdehyde + Orthophosphate + NADP+ <=> L-Glutamyl 5-phosphate + NADPH + H+ (R03313, EC 1.2.1.41). Catalysed by glutamate-5-semialdehyde dehydrogenase: proA (ACBV55_04225).
3) L-Glutamate 5-semialdehyde => (S)-1-Pyrroline-5-carboxylate. L-Glutamate 5-semialdehyde <=> (S)-1-Pyrroline-5-carboxylate + H2O (R03314). Non-enzymatic.
4) (S)-1-Pyrroline-5-carboxylate => L-Proline. L-Proline + NADP+ <=> (S)-1-Pyrroline-5-carboxylate + NADPH + H+ (R01251, EC 1.5.1.2). Catalysed by pyrroline-5-carboxylate reductase: proC (ACBV55_04830).

Arginine biosynthesis, ornithine => arginine (module M00844, complete in this genome):
1) Carbamoyl phosphate + L-Ornithine => L-Citrulline. Carbamoyl phosphate + L-Ornithine <=> Orthophosphate + L-Citrulline (R01398, EC 2.1.3.3). Catalysed by ornithine carbamoyltransferase: argF (ACBV55_02360).
2) L-Citrulline + L-Aspartate => N-(L-Arginino)succinate. ATP + L-Citrulline + L-Aspartate <=> AMP + Diphosphate + N-(L-Arginino)succinate (R01954, EC 6.3.4.5). Catalysed by argininosuccinate synthase: ACBV55_00570.
3) N-(L-Arginino)succinate => L-Arginine + Fumarate. N-(L-Arginino)succinate <=> Fumarate + L-Arginine (R01086, EC 4.3.2.1). Catalysed by argininosuccinate lyase: argH (ACBV55_00575).

Cysteine biosynthesis, homocysteine + serine => cysteine (module M00338, complete in this genome):
1) L-Serine + L-Homocysteine => L-Cystathionine. L-Serine + L-Homocysteine <=> L-Cystathionine + H2O (R01290, EC 4.2.1.22). Catalysed by cystathionine beta-synthase: ACBV55_05555.
2) L-Cystathionine => L-Cysteine. L-Cystathionine + H2O <=> L-Cysteine + Ammonia + 2-Oxobutanoate (R01001, EC 4.4.1.1). Catalysed by cystathionine gamma-lyase: ACBV55_05560.

Cysteine biosynthesis, methionine => cysteine (module M00609, partly present):
1) L-Methionine => S-Adenosyl-L-methionine. Orthophosphate + Diphosphate + S-Adenosyl-L-methionine <=> ATP + L-Methionine + H2O (R00177, EC 2.5.1.6). Catalysed by S-adenosylmethionine synthetase: metK (ACBV55_18965).
2) S-Adenosyl-L-methionine => S-Adenosyl-L-homocysteine. Reaction R10404. No gene is listed for this step.
3) S-Adenosyl-L-homocysteine => S-Ribosyl-L-homocysteine. S-Adenosyl-L-homocysteine + H2O <=> S-Ribosyl-L-homocysteine + Adenine (R00194, EC 3.2.2.9). Catalysed by adenosylhomocysteine nucleosidase: mtnN (ACBV55_03755).
4) S-Ribosyl-L-homocysteine => L-Homocysteine. S-Ribosyl-L-homocysteine <=> (S)-4,5-Dihydroxypentane-2,3-dione + L-Homocysteine (R01291, EC 4.4.1.21). Catalysed by S-ribosylhomocysteine lyase: ACBV55_12235, luxS (ACBV55_18205).
5) L-Homocysteine => L-Cystathionine. Reaction R10305. No gene is listed for this step.
6) L-Cystathionine => L-Cysteine. Reaction R01001 (ACBV55_05560), as in step 2 of module M00338.

Isoleucine biosynthesis, pyruvate => 2-oxobutanoate (module M00535, partly present):
1) Pyruvate => (R)-2-Methylmalate. Reaction R07399. No gene is listed for this step.
2) (R)-2-Methylmalate => 2-Methylmaleate. (R)-2-Methylmalate <=> 2-Methylmaleate + H2O (R03896, EC 4.2.1.35). Catalysed by 3-isopropylmalate/(R)-2-methylmalate dehydratase large subunit: leuC (ACBV55_03335); 3-isopropylmalate/(R)-2-methylmalate dehydratase small subunit: leuD (ACBV55_03330).
3) 2-Methylmaleate => D-erythro-3-Methylmalate. 2-Methylmaleate + H2O <=> D-erythro-3-Methylmalate (R03898, EC 4.2.1.35). Catalysed by 3-isopropylmalate/(R)-2-methylmalate dehydratase large subunit: leuC; 3-isopropylmalate/(R)-2-methylmalate dehydratase small subunit: leuD.
4) D-erythro-3-Methylmalate => 2-Oxobutanoate. 2-Oxobutanoate + CO2 + NADH + H+ <=> D-erythro-3-Methylmalate + NAD+ (R00994, EC 1.1.1.85). Catalysed by 3-isopropylmalate dehydrogenase: leuB (ACBV55_03340).

Formaldehyde assimilation, ribulose monophosphate pathway (module M00345, partly present):
1) D-Ribulose 5-phosphate + Formaldehyde <=> D-arabino-Hex-3-ulose 6-phosphate. Reaction R05338. No gene is listed for this step.
2) D-arabino-Hex-3-ulose 6-phosphate <=> D-Fructose 6-phosphate. Reaction R05339. No gene is listed for this step.
3) D-Fructose 6-phosphate <=> D-Fructose 1,6-bisphosphate. ATP + D-Fructose 6-phosphate <=> ADP + D-Fructose 1,6-bisphosphate (R00756, EC 2.7.1.11). Catalysed by 6-phosphofructokinase 1: pfkA (ACBV55_22065); 6-phosphofructokinase 2: pfkB (ACBV55_13220).
4) D-Fructose 1,6-bisphosphate <=> D-Glyceraldehyde 3-phosphate. D-Fructose 1,6-bisphosphate <=> Glycerone phosphate + D-Glyceraldehyde 3-phosphate (R01068, EC 4.1.2.13). Catalysed by fructose-bisphosphate aldolase, class II: ACBV55_01640, fbaA (ACBV55_18920); fructose-bisphosphate aldolase, class I: fbaB (ACBV55_15295).

Further reactions:
- N-Acetyl-L-citrulline => L-Citrulline. N-Acetyl-L-citrulline + H2O <=> Acetate + L-Citrulline (R09107, EC 3.5.1.16). Catalysed by acetylornithine deacetylase: argE.
- L-Threonine => 2-Oxobutanoate. L-Threonine <=> 2-Oxobutanoate + Ammonia (R00996, EC 4.3.1.19). Catalysed by threonine dehydratase: ilvA (ACBV55_00695).
- O-Phospho-L-homoserine => L-Threonine. O-Phospho-L-homoserine + H2O <=> L-Threonine + Orthophosphate (R01466, EC 4.2.3.1). Catalysed by threonine synthase: thrC (ACBV55_03075).
- Prephenate => L-Arogenate. Oxaloacetate + L-Arogenate <=> L-Aspartate + Prephenate (R01731, EC 2.6.1.57). Catalysed by aromatic-amino-acid transaminase: tyrB.
- L-Arogenate => L-Phenylalanine. L-Arogenate <=> L-Phenylalanine + H2O + CO2 (R00691, EC 4.2.1.51). Catalysed by chorismate mutase / prephenate dehydratase: pheA.
- L-Serine => O-Acetyl-L-serine. L-Serine + Acetyl-CoA <=> O-Acetyl-L-serine + CoA (R00586, EC 2.3.1.30). Catalysed by serine O-acetyltransferase: cysE (ACBV55_22095).
- D-Ribose 5-phosphate => 5-Phospho-alpha-D-ribose 1-diphosphate. ATP + D-Ribose 5-phosphate <=> AMP + 5-Phospho-alpha-D-ribose 1-diphosphate (R01049, EC 2.7.6.1). Catalysed by ribose-phosphate pyrophosphokinase: prs (ACBV55_09530), prs (ACBV55_20955).
- L-Aspartate 4-semialdehyde => L-2,4-Diaminobutanoate. L-Glutamate + L-Aspartate 4-semialdehyde <=> 2-Oxoglutarate + L-2,4-Diaminobutanoate (R06977, EC 2.6.1.76). Catalysed by diaminobutyrate-2-oxoglutarate transaminase: ACBV55_12315.
- 3-Methyl-2-oxobutanoic acid => alpha-Isopropylmalate. alpha-Isopropylmalate + CoA <=> Acetyl-CoA + 3-Methyl-2-oxobutanoic acid + H2O (R01213, EC 2.3.3.13). Catalysed by 2-isopropylmalate synthase: leuA (ACBV55_03345), leuA (ACBV55_12055).
- alpha-Isopropylmalate => (2R,3S)-3-Isopropylmalate. (2R,3S)-3-Isopropylmalate <=> alpha-Isopropylmalate (R10170, EC 4.2.1.33). Catalysed by 3-isopropylmalate/(R)-2-methylmalate dehydratase large subunit: leuC; 3-isopropylmalate/(R)-2-methylmalate dehydratase small subunit: leuD.
- (2R,3S)-3-Isopropylmalate => 4-Methyl-2-oxopentanoate. (2R,3S)-3-Isopropylmalate + NAD+ <=> 4-Methyl-2-oxopentanoate + CO2 + NADH + H+ (R10052, EC 1.1.1.85). Catalysed by 3-isopropylmalate dehydrogenase: leuB.
- L-Aspartate <=> Oxaloacetate. L-Aspartate + 2-Oxoglutarate <=> Oxaloacetate + L-Glutamate (R00355, EC 2.6.1.1). Catalysed by aspartate aminotransferase: ACBV55_07330.
- L-Aspartate => L-Asparagine. ATP + L-Aspartate + Ammonia <=> AMP + Diphosphate + L-Asparagine (R00483, EC 6.3.1.1). Catalysed by aspartate--ammonia ligase: asnA (ACBV55_22575).
- L-Aspartate => L-Asparagine. ATP + L-Aspartate + L-Glutamine + H2O <=> AMP + Diphosphate + L-Asparagine + L-Glutamate (R00578, EC 6.3.5.4). Catalysed by asparagine synthase (glutamine-hydrolysing): asnB (ACBV55_06135).
- L-Glutamate => L-Glutamine. ATP + L-Glutamate + Ammonia <=> ADP + Orthophosphate + L-Glutamine (R00253, EC 6.3.1.2). Catalysed by glutamine synthetase: glnA (ACBV55_22430).
- L-Glutamine => L-Glutamate. 2 L-Glutamate + NADP+ <=> L-Glutamine + 2-Oxoglutarate + NADPH + H+ (R00114, EC 1.4.1.13). Catalysed by glutamate synthase (NADPH) large chain: gltB (ACBV55_20305); glutamate synthase (NADPH) small chain: ACBV55_20310.
- L-Threonine <=> Glycine. L-Threonine <=> Glycine + Acetaldehyde (R00751, EC 4.1.2.48). Catalysed by threonine aldolase: ltaE (ACBV55_07075).
- Glycine <=> L-Serine. 5,10-Methylenetetrahydrofolate + Glycine + H2O <=> Tetrahydrofolate + L-Serine (R00945, EC 2.1.2.1). Catalysed by glycine hydroxymethyltransferase: glyA (ACBV55_17305).
- L-Serine => Pyruvate. L-Serine <=> Pyruvate + Ammonia (R00220, EC 4.3.1.17, 4.3.1.19). Catalysed by L-serine dehydratase: sdaA (ACBV55_08775), ACBV55_18485; threonine dehydratase: ilvA.
- 2-Oxoglutarate <=> L-Glutamate. L-Alanine + 2-Oxoglutarate <=> Pyruvate + L-Glutamate (R00258, EC 2.6.1.2). Catalysed by alanine-synthesizing transaminase: alaA (ACBV55_16025).
- (S)-1-Pyrroline-5-carboxylate => L-Proline. L-Proline + NAD+ <=> (S)-1-Pyrroline-5-carboxylate + NADH + H+ (R01248, EC 1.5.1.2). Catalysed by pyrroline-5-carboxylate reductase: proC.
- O-Acetyl-L-serine => S-Sulfo-L-cysteine. O-Acetyl-L-serine + Thiosulfate <=> S-Sulfo-L-cysteine + Acetate (R03132, EC 2.5.1.144). Catalysed by S-sulfo-L-cysteine synthase (O-acetyl-L-serine-dependent): cysM (ACBV55_16640).
- L-Histidinol => L-Histidine. L-Histidinol + 2 NAD+ + H2O <=> L-Histidine + 2 NADH + 2 H+ (R01158, EC 1.1.1.23). Catalysed by histidinol dehydrogenase: hisD.
- L-Leucine <=> 4-Methyl-2-oxopentanoate. L-Leucine + 2-Oxoglutarate <=> 4-Methyl-2-oxopentanoate + L-Glutamate (R01090, EC 2.6.1.42). Catalysed by branched-chain amino acid aminotransferase: ACBV55_00685.

Modules complete in this genome:
- Valine/isoleucine biosynthesis, pyruvate => valine / 2-oxobutanoate => isoleucine (M00019)
- Serine biosynthesis, glycerate-3P => serine (M00020)
- Cysteine biosynthesis, serine => cysteine (M00021)
- Shikimate pathway, phosphoenolpyruvate + erythrose-4P => chorismate (M00022)
- Tryptophan biosynthesis, chorismate => tryptophan (M00023)
- Phenylalanine biosynthesis, chorismate => phenylpyruvate => phenylalanine (M00024)
- Tyrosine biosynthesis, chorismate => HPP => tyrosine (M00025)
- Histidine biosynthesis, PRPP => histidine (M00026)
- Ornithine biosynthesis, glutamate => ornithine (M00028)
- Cysteine biosynthesis, homocysteine + serine => cysteine (M00338)
- Citrate cycle, first carbon oxidation, oxaloacetate => 2-oxoglutarate (M00010)
- Glycolysis, core module involving three-carbon compounds (M00002)
- PRPP biosynthesis, ribose-5P => PRPP (M00005)
- Pentose phosphate pathway, non-oxidative phase, fructose-6P => ribose-5P (M00007)
- Proline biosynthesis, glutamate => proline (M00015)
- Lysine biosynthesis, succinyl-DAP pathway, aspartate => lysine (M00016)
- Methionine biosynthesis, aspartate => homoserine => methionine (M00017)
- Threonine biosynthesis, aspartate => homoserine => threonine (M00018)
- Isoleucine biosynthesis, threonine => 2-oxobutanoate => isoleucine (M00570)
- Leucine biosynthesis, 2-oxoisovalerate => 2-oxoisocaproate (M00432)
- Arginine biosynthesis, ornithine => arginine (M00844)
